Pathway: Naphthalene degradation - Pseudomonas syringae CC1557
KEGG pathway psyr00626
Organism: Pseudomonas syringae CC1557 (Prokaryotes > Bacteria > other Gammaproteobacteria > Pseudomonas)
The steps and any description are KEGG's general ones. This genome's genes are matched to them by orthology.
Class: Metabolism > Xenobiotics biodegradation and metabolism

Reactions
- 1-Hydroxymethylnaphthalene => 1-Naphthaldehyde. 1-Hydroxymethylnaphthalene + NAD+ <=> 1-Naphthaldehyde + NADH + H+ (R06917, EC 1.1.1.1). Catalysed by S-(hydroxymethyl)glutathione dehydrogenase / alcohol dehydrogenase: N018_18870; alcohol dehydrogenase, propanol-preferring: N018_14285; alcohol dehydrogenase: N018_05215.
- (2-Naphthyl)methanol => 2-Naphthaldehyde. (2-Naphthyl)methanol + NAD+ <=> 2-Naphthaldehyde + NADH + H+ (R06927, EC 1.1.1.1). Catalysed by S-(hydroxymethyl)glutathione dehydrogenase / alcohol dehydrogenase: N018_18870; alcohol dehydrogenase, propanol-preferring: N018_14285; alcohol dehydrogenase: N018_05215.
